One subsystem of AGORA2 Bacillus atrophaeus C89, a genome-scale metabolic model of Bacillus atrophaeus C89, version 2.01: 15 reactions and 25 genes.

1. 1-pyrroline-5-carboxylate dehydrogenase, EC 1.5.1.12
   1-Pyrroline-5-carboxylate + 2 Water + Nicotinamide adenine dinucleotide -> L-glutamate + proton + Nicotinamide adenine dinucleotide - reduced  (cytosol)
   Genes: UY9_RS14710 or UY9_RS13390

2. ATP:L-glutamate 1-phosphotransferase
   ATP + L-glutamate + proton <-> ADP + L-Glutamyl 1-phosphate  (cytosol)
   Genes: WP_003326871.1 or UY9_RS09320

3. Glutamine Synthetase, EC 6.3.1.2
   ATP + L-glutamate + Ammonium -> ADP + L-glutamine + proton + hydrogenphosphate  (cytosol)
   Genes: 334727.3.3972_18.peg

4. L-Glutamine:D-glutamyl-peptide 5-glutamyltransferase
   D-Glutamyl-peptide + L-glutamine <-> 5-L-Glutamyl-D-glutamyl-peptide + Ammonium  (cytosol)
   Genes: WP_003327206.1 or UY9_RS10740

5. glutaminase, EC 1.4.1.13, 1.4.7.1, 3.5.1.2, 3.5.1.38, 4.3.3.6, 6.3.4.2, 6.3.5.2, 6.3.5.4, 6.3.5.5
   L-glutamine + Water -> L-glutamate + Ammonium  (cytosol)
   Genes: 334727.3.3035.peg or 334727.3.4251.peg

6. Glutamate Decarboxylase, EC 4.1.1.15
   L-glutamate + proton -> 4-Aminobutanoate + Carbon dioxide  (cytosol)
   Genes: AAHT65_RS14735 or UY9_RS20350

7. 4-aminobutyrate transaminase, EC 2.6.1.19
   4-Aminobutanoate + 2-Oxoglutarate -> L-glutamate + Succinic semialdehyde  (cytosol)
   Genes: UY9_RS01580 or UY9_RS15200

8. glutamate dehydrogenase (NAD), EC 1.4.1.4
   L-glutamate + Water + Nicotinamide adenine dinucleotide -> 2-Oxoglutarate + proton + Nicotinamide adenine dinucleotide - reduced + Ammonium  (cytosol)
   Genes: 334727.3.2851_6.peg or 334727.3.799_6.peg

9. D-alanine transaminase, EC 2.6.1.21
   2-Oxoglutarate + D-alanine <-> D-Glutamate + Pyruvate  (cytosol)
   Genes: UY9_RS13300 or WP_003327785.1

10. D-Glutamate hydro-lyase (cyclizing)
   D-Glutamate <-> 5-Oxo-D-proline + Water  (cytosol)
   Genes: UY9_RS01550 or WP_003325255.1

11. glutamate racemase, EC 5.1.1.3
   D-Glutamate <-> L-glutamate  (cytosol)
   Genes: 334727.3.278.peg

12. glutamate dehydrogenase (NADP), EC 1.4.1.4
   L-glutamate + Water + Nicotinamide adenine dinucleotide phosphate <-> 2-Oxoglutarate + proton + Nicotinamide adenine dinucleotide phosphate - reduced + Ammonium  (cytosol)
   Genes: 334727.3.3019_8.peg

13. L-Glutamate:NADP+ oxidoreductase (transaminating), EC 1.4.1.13
   2 L-glutamate + Nicotinamide adenine dinucleotide phosphate <-> 2-Oxoglutarate + L-glutamine + proton + Nicotinamide adenine dinucleotide phosphate - reduced  (cytosol)
   Genes: UY9_RS05640 and UY9_RS05650

14. glutamate synthase (NADH2), EC 1.4.1.13
   2-Oxoglutarate + L-glutamine + proton + Nicotinamide adenine dinucleotide - reduced -> 2 L-glutamate + Nicotinamide adenine dinucleotide  (cytosol)
   Genes: 334727.3.1186_1.peg or 334727.3.1187_2.peg

15. 1-pyrroline-5-carboxylate dehydrogenase, EC 1.5.1.12
   L-Glutamate 5-semialdehyde + Water + Nicotinamide adenine dinucleotide -> L-glutamate + 2 proton + Nicotinamide adenine dinucleotide - reduced  (cytosol)
   Genes: UY9_RS13390 or UY9_RS14710

Genes: UY9_RS01580, UY9_RS15200, UY9_RS13300, WP_003327785.1, WP_003326871.1, UY9_RS09320, 334727.3.3972_18.peg, AAHT65_RS14735, UY9_RS20350, 334727.3.2851_6.peg, 334727.3.799_6.peg, 334727.3.3019_8.peg, WP_003327206.1, UY9_RS10740, UY9_RS01550, WP_003325255.1, 334727.3.3035.peg, 334727.3.4251.peg, UY9_RS05640, UY9_RS05650, 334727.3.278.peg, 334727.3.1186_1.peg, 334727.3.1187_2.peg, UY9_RS14710, UY9_RS13390

Subsystem: Glutamate metabolism